One subsystem of 426430.24 (emmamglass/PATHGENN), a genome-scale metabolic model of Staphylococcus aureus subsp. aureus str. Newman: 4 reactions and 8 genes.
The model file names no subsystems; reactions are grouped by the subsystem or pathway that their identifiers have in BiGG, VMH, KEGG or MetaCyc, so a group may be only a fragment of its pathway.
Identifiers like sac:SACOL1434 are KEGG genes, often of other species, which seem to stand in for this genome's matching genes.

reaction | equation | compartment | EC | gene rule | PMID
ALAR | L-Alanine <-> D-Alanine | cytosol | 5.1.1.1 | sac:SACOL1434 or rrs:RoseRS_2559 or sac:SACOL2060 or btc:CT43_CH2023 | -
D-Alanine Aminotransferase | 2-Oxoglutarate + D-Alanine <-> D-Glutamate + Pyruvate | cytosol | 2.6.1.21 | sac:SACOL1800 | -
ALAALAr | ATP + 2 D-Alanine -> ADP + Phosphate + H+ + Ala-Ala | cytosol | 6.3.2.4 | sau:SA1887 | -
D-Alanine:poly(ribitol phosphate) ligase (AMP-forming) | (Ribitol phosphate)n + ATP + D-Alanine <-> O-D-Alanyl-poly(ribitol phosphate) + PPi + AMP + H+ | cytosol | 6.1.1.13 | sau:SA0795 or sam:MW0814 | -

Subsystem: D-Alanine metabolism